One subsystem of ReBMGly (HelgeMonsson/MasterThesis), a genome-scale metabolic model of Escherichia coli str. K-12 substr. MG1655: 221 reactions and 186 genes (part 2 of 2).
The model file names no subsystems; reactions are grouped by the subsystem or pathway that their identifiers have in BiGG, VMH, KEGG or MetaCyc, so a group may be only a fragment of its pathway.

- Bis-molybdopterin mono-guanine dinucleotide + GTP + H+ -> Bis-molybdopterin guanine dinucleotide + Diphosphate in the cytosol. Bis-molybdopterin guanine dinucleotide synthase, encoded by (mobA and mobB) or mobA.
- Adenylated molybdopterin + Tungsten binding cofactor -> AMP + Tungsten bispterin cofactor + Copper in the cytosol. Tungsten bispterin cofactor synthase, encoded by moeA.
- Tungsten bispterin cofactor + GTP + H+ -> Tungsten bispterin cofactor mono-guanine dinucleotide + Diphosphate in the cytosol. Tungsten bispterin guanine dinucleotide synthase (single GDP), encoded by (mobA and mobB) or mobA.
- Tungsten bispterin cofactor mono-guanine dinucleotide + GTP + H+ -> Tungsten bispterin cofactor guanine dinucleotide + Diphosphate in the cytosol. Tungsten bispterin guanine dinucleotide synthase, encoded by (mobA and mobB) or mobA.
- 2 H+ + Molybdate + Adenylated molybdopterin -> AMP + Copper + H2O + Molybdenum cofactor in the cytosol. Molybdenum cofactor synthase, encoded by moeA.
- CTP + H+ + Molybdenum cofactor -> Molybdopterin cytosine dinucleotide + Diphosphate in the cytosol. Molybdopterin cytidine dinucleotide synthase, encoded by mocA.
- GTP + H+ + Molybdenum cofactor -> Molybdopterin guanine dinucleotide + Diphosphate in the cytosol. Molybdopterin guanine dinucleotide synthase, encoded by (mobA and mobB) or mobA.
- 2 H+ + Adenylated molybdopterin + Tungstate -> AMP + Copper + H2O + Tungsten binding cofactor in the cytosol. Tungsten pterin cofactor synthase, encoded by moeA.
- 4-Hydroxy-L-threonine + ATP -> ADP + H+ + O-Phospho-4-hydroxy-L-threonine in the cytosol. 4-Hydroxy-L-threonine kinase (EC 2.7.1), encoded by thrB.
- FMN + H2O -> Phosphate + Riboflavin in the periplasm. Acid phosphatase (FMN), encoded by phoA.
- Apoprotein + CoA -> Acyl carrier protein + H+ + Adenosine 3',5'-bisphosphate in the cytosol. Acyl-carrier protein synthase (EC 2.7.8.7), encoded by acpS or acpT.
- Chorismate + L-Glutamine -> 4-amino-4-deoxychorismate + L-Glutamate in the cytosol. 4-amino-4-deoxychorismate synthase (EC 2.6.1.85), encoded by pabB and pabA.
- 4-amino-4-deoxychorismate -> 4-Aminobenzoate + H+ + Pyruvate in the cytosol. 4-aminobenzoate synthase (EC 4.1.3.38), encoded by pabC or ubiC.
- 5-amino-1-(5-phospho-D-ribosyl)imidazole + H2O + NAD+ -> 4-Amino-2-methyl-5-phosphomethylpyrimidine + 2 Formate + 3 H+ + NADH in the cytosol. 4-amino-2-methyl-5-phosphomethylpyrimidine synthetase, encoded by thiC.
- 4-Amino-2-methyl-5-phosphomethylpyrimidine + ATP -> 2-Methyl-4-amino-5-hydroxymethylpyrimidine diphosphate + ADP in the cytosol. Phosphomethylpyrimidine kinase (EC 2.7.4.7), encoded by thiD.
- 2-Methyl-4-amino-5-hydroxymethylpyrimidine diphosphate + H2O -> 4-Amino-2-methyl-5-phosphomethylpyrimidine + H+ + Phosphate in the cytosol. 2-Methyl-4-amino-5-hydroxymethylpyrimidine diphosphatase, encoded by cof or nudJ.
- L-Aspartate + H+ -> Beta-Alanine + CO2 in the cytosol. Aspartate 1-decarboxylase (EC 4.1.1.11, 4.1.1.15), encoded by panD.
- Beta-Alanine + ATP + (R)-Pantoate -> AMP + H+ + (R)-Pantothenate + Diphosphate in the cytosol. Pantothenate synthase (EC 6.3.2.1), encoded by panC.
- ATP + (R)-Pantothenate -> D-4'-Phosphopantothenate + ADP + H+ in the cytosol. Pantothenate kinase (EC 2.7.1.33), encoded by coaA.
- D-4'-Phosphopantothenate + CTP + L-Cysteine -> N-((R)-4-Phosphopantothenoyl)-L-cysteine + CMP + H+ + Diphosphate in the cytosol. Phosphopantothenate-cysteine ligase (EC 6.3.2.5), encoded by dfp.
- N-((R)-4-Phosphopantothenoyl)-L-cysteine + H+ -> CO2 + Pantetheine 4'-phosphate in the cytosol. Phosphopantothenoylcysteine decarboxylase (EC 4.1.1.36), encoded by dfp.
- ATP + H+ + Pantetheine 4'-phosphate -> Dephospho-CoA + Diphosphate in the cytosol. Pantetheine-phosphate adenylyltransferase (EC 2.7.7.3), encoded by coaD.
- ATP + Dephospho-CoA -> ADP + CoA + H+ in the cytosol. Dephospho-CoA kinase (EC 2.7.1.24), encoded by coaE.
- ATP + Dephospho-CoA -> 2'-(5''-triphosphoribosyl)-3'-dephospho-CoA + Adenine in the cytosol. Triphosphoribosyl-dephospho-CoA synthase (EC 2.4.2.52), encoded by citG.
- L-Aspartate + Ubiquinone-8 -> H+ + Iminoaspartate + Ubiquinol-8 in the cytosol. L-aspartate oxidase, encoded by nadB.
- Dihydroxyacetone phosphate + Iminoaspartate -> 2 H2O + Phosphate + Quinolinate in the cytosol. Quinolinate synthase (EC 2.5.1.72), encoded by nadA.
- 2 H+ + 5-Phospho-alpha-D-ribose 1-diphosphate + Quinolinate -> CO2 + Nicotinate D-ribonucleotide + Diphosphate in the cytosol. Nicotinate-nucleotide diphosphorylase (carboxylating) (EC 2.4.2.19), encoded by nadC.
- 5,6-Dimethylbenzimidazole + Nicotinate D-ribonucleotide -> N1-(5-Phospho-alpha-D-ribosyl)-5,6-dimethylbenzimidazole + H+ + Nicotinate in the cytosol. Nicotinate-nucleotide dimethylbenzimidazole phosphoribosyltransferase (EC 2.4.2.21), encoded by cobT.
- N1-(5-Phospho-alpha-D-ribosyl)-5,6-dimethylbenzimidazole + H2O -> Phosphate + N1-(alpha-D-ribosyl)-5,6-dimethylbenzimidazole in the cytosol. Alpha-ribazole 5-phosphate phosphatase (EC 3.1.3.73), encoded by cobC.
- Adenosine-GDP-cobinamide + N1-(alpha-D-ribosyl)-5,6-dimethylbenzimidazole -> Adenosylcobalamin + GMP + H+ in the cytosol. Adenosylcobalamin 5'-phosphate synthase (EC 2.7.8.26), encoded by cobS.
- ATP + Cob(I)alamin + H+ <-> Adenosylcobalamin + Inorganic triphosphate in the cytosol. Cob(I)alamin adenosyltransferase (EC 2.5.1.17), encoded by btuR.
- ATP + Cobinamide + H+ <-> Adenosyl cobinamide + Inorganic triphosphate in the cytosol. Cobinamide adenyltransferase (EC 2.5.1.17), encoded by btuR.
- Adenosyl cobinamide + ATP -> Adenosyl cobinamide phosphate + ADP + H+ in the cytosol. Adenosyl cobinamide kinase (EC 2.7.1.156), encoded by cobU.
- Adenosyl cobinamide phosphate + GTP + H+ -> Adenosine-GDP-cobinamide + Diphosphate in the cytosol. Adenosyl cobinamide phosphate guanyltransferase (EC 2.7.7.62), encoded by cobU.
- ATP + H2O + Nicotinate + 5-Phospho-alpha-D-ribose 1-diphosphate -> ADP + Nicotinate D-ribonucleotide + Phosphate + Diphosphate in the cytosol. Nicotinic acid mononucleotide pyrophosphorylase (EC 6.3.4.21), encoded by pncB.
- L-Aspartate + Menaquinone 8 -> H+ + Iminoaspartate + Menaquinol 8 in the cytosol. L-aspartate oxidase, encoded by nadB.
- L-Aspartate + Fumarate -> H+ + Iminoaspartate + Succinate in the cytosol. L-aspartate oxidase (EC 1.5.99), encoded by nadB.
- L-Aspartate + O2 -> Hydrogen peroxide + H+ + Iminoaspartate in the cytosol. L-aspartate oxidase (EC 1.4.3.16), encoded by nadB.
- D-biotin d-sulfoxide + H+ + NADH -> Biotin + H2O + NAD+ in the cytosol. Biotin sulfoxide reductase, encoded by bisC.
- D-biotin d-sulfoxide + H+ + NADPH -> Biotin + H2O + NADP+ in the cytosol. Biotin sulfoxide reductase (EC 1.-.-.-), encoded by bisC.
- Chorismate -> 4-Hydroxybenzoate + Pyruvate in the cytosol. Chorismate pyruvate lyase (EC 4.1.3.40), encoded by ubiC or pabC.
- GTP + H2O -> Cyclic pyranopterin monophosphate + Diphosphate in the cytosol. Cyclic pyranopterin monophosphate synthase (EC 4.1.99.18), encoded by moaC and moaA.
- S-Adenosyl-L-methionine + Prephenate -> Carboxy-S-adenosyl-L-methionine + H2O + Phenylpyruvate in the cytosol. Carboxy-S-adenosyl-L-methionine synthase, encoded by cmoA.
- D-Ribulose 5-phosphate -> 3,4-dihydroxy-2-butanone 4-phosphate + Formate + H+ in the cytosol. 3,4-Dihydroxy-2-butanone-4-phosphate synthase (EC 4.1.99.12), encoded by ribB.
- 4-(1-D-Ribitylamino)-5-aminouracil + 3,4-dihydroxy-2-butanone 4-phosphate -> 6,7-Dimethyl-8-(1-D-ribityl)lumazine + 2 H2O + Phosphate in the cytosol. Riboflavin synthase (EC 2.5.1.78, 2.5.1.9), encoded by ribE.
- 2 6,7-Dimethyl-8-(1-D-ribityl)lumazine -> 4-(1-D-Ribitylamino)-5-aminouracil + Riboflavin in the cytosol. Riboflavin synthase (EC 2.5.1.9), encoded by ribC.
- H+ + NADPH + Riboflavin -> NADP+ + Reduced riboflavin in the cytosol. Flavin reductase (EC 1.5.1.30, 1.5.1.41), encoded by fre or (cysJ and cysI).
- H+ + NADH + Riboflavin -> NAD+ + Reduced riboflavin in the cytosol. Flavin reductase (NAD) (EC 1.5.1.36, 1.5.1.41), encoded by fre.
- ATP + Riboflavin -> ADP + FMN + H+ in the cytosol. Riboflavin kinase (EC 2.7.1.26), encoded by ribF.
- ATP + FMN + H+ -> FAD + Diphosphate in the cytosol. FMN adenylyltransferase (EC 2.7.7.2), encoded by ribF.
- FMN + H+ + NADH -> Reduced FMN + NAD+ in the cytosol. FMN reductase (EC 1.5.1.-, 1.5.1.36, 1.5.1.39), encoded by ssuE or fre.
- FMN + H+ + NADPH -> Reduced FMN + NADP+ in the cytosol. FMN reductase (EC 1.5.1.-, 1.5.1.38, 1.5.1.39), encoded by fre or ssuE or (cysJ and cysI).
- 2,3-dihydroxybenzoylserine + H2O -> 2,3-Dihydroxybenzoate + L-Serine in the cytosol. 2,3-dihydroxybenzoylserine hydrolase, no gene assigned.
- 2,3-Dihydro-2,3-dihydroxybenzoate + NAD+ <-> 2,3-Dihydroxybenzoate + H+ + NADH in the cytosol. 2,3-dihydro-2,3-dihydroxybenzoate dehydrogenase (EC 1.3.1.28), encoded by entA.
- 2,3-Dihydroxybenzoate + ATP + H+ -> (2,3-Dihydroxybenzoyl)adenylate + Diphosphate in the cytosol. 2,3-dihydroxybenzoate adenylate synthase (EC 2.7.7.58), encoded by entE.
- 3 (2,3-Dihydroxybenzoyl)adenylate + 3 L-seryl-AMP -> 6 AMP + Enterochelin + 9 H+ in the cytosol. Enterochelin synthase, encoded by entD.
- ATP + H+ + L-Serine <-> Diphosphate + L-seryl-AMP in the cytosol. (L-seryl)adenylate synthase, encoded by entF.
- ATP + 1-deoxy-D-xylulose -> ADP + 1-deoxy-D-xylulose 5-phosphate + H+ in the cytosol. 1-Deoxy-D-xylulose kinase (EC 2.7.1), encoded by xylB.
- D-Erythrose 4-phosphate + H2O + NAD+ <-> 4-Phospho-D-erythronate + 2 H+ + NADH in the cytosol. Erythrose 4-phosphate dehydrogenase (EC 1.2.1.72), encoded by epd or gapA.
- 4-Phospho-D-erythronate + NAD+ <-> H+ + NADH + 2-Oxo-3-hydroxy-4-phosphobutanoate in the cytosol. Erythronate 4-phosphate (4per) dehydrogenase (EC 1.1.1.290), encoded by pdxB.
- FAD + H+ + NADH -> FADH2 + NAD+ in the cytosol. FAD reductase (EC 1.5.1.36, 1.5.1.37, 1.5.1.45), encoded by fre.
- FAD + H+ + NADPH -> FADH2 + NADP+ in the cytosol. FAD reductase (EC 1.5.1.30, 1.5.1.45), encoded by cysJ and cysI.
- ATP + GDP -> AMP + H+ + Guanosine 3',5'-bis(diphosphate) in the cytosol. GDP diphosphokinase (EC 2.7.6.5), encoded by relA or spoT.
- H2O + Guanosine 3',5'-bis(diphosphate) -> GDP + Diphosphate in the cytosol. Guanosine-3',5'-bis(diphosphate) 3'-diphosphatase (EC 3.1.7.2), encoded by spoT.
- Reduced glutathione + H2O -> Cys Gly + L-Glutamate in the periplasm. Glutathione hydralase (periplasmic) (EC 3.4.19, 3.4.19.13), encoded by ggt.
- GTP + H2O -> 2-Amino-4-hydroxy-6-(erythro-1,2,3-trihydroxypropyl)dihydropteridine triphosphate + Formate + H+ in the cytosol. GTP cyclohydrolase I (EC 3.5.4.16), encoded by folE.
- 2-Amino-4-hydroxy-6-(erythro-1,2,3-trihydroxypropyl)dihydropteridine triphosphate + H2O -> Acetaldehyde + 6-carboxy-5,6,7,8-tetrahydropterin + H+ + Inorganic triphosphate in the cytosol. 6-carboxy-5,6,7,8-tetrahydropterin synthase (EC 4.1.2.50), encoded by queD.
- 6-carboxy-5,6,7,8-tetrahydropterin + H+ -> 7-deaza-7-carboxyguanine + Ammonium in the cytosol. 7-deaza-7-carboxyguanine synthase (EC 4.3.99.3), no gene assigned.
- ATP + 7-deaza-7-carboxyguanine + Ammonium -> ADP + H2O + H+ + Phosphate + 7-cyano-7-carbaguanine in the cytosol. 7-cyano-7-carbaguanine synthase (EC 6.3.4.20), encoded by queC.
- 3 H+ + 2 NADPH + 7-cyano-7-carbaguanine -> 2 NADP+ + 7-aminomethyl-7-deazaguanine in the cytosol. 7-cyano-7-deazaguanine reductase (EC 1.7.1.13), encoded by queF.
- 2-Amino-4-hydroxy-6-(erythro-1,2,3-trihydroxypropyl)dihydropteridine triphosphate <-> Dihydromonapterin-triphosphate in the cytosol. Dihydroneopterin triphosphate 2'-epimerase (EC 5.1.99.), encoded by folX.
- 2-Amino-4-hydroxy-6-(erythro-1,2,3-trihydroxypropyl)dihydropteridine triphosphate + H2O -> Dihydroneopterin monophosphate + H+ + Diphosphate in the cytosol. Dihydroneopterin triphosphate pyrophosphatase (EC 3.6.1.67), encoded by nudB or mutT.
- Dihydroneopterin monophosphate + H2O -> Dihydroneopterin + Phosphate in the cytosol. Dihydroneopterin monophosphate dephosphorylase (EC 3.6.1, 3.6.1.-), no gene assigned.
- Dihydroneopterin <-> 6-hydroxymethyl dihydropterin + Glycolaldehyde in the cytosol. Dihydroneopterin aldolase reversible (EC 4.1.2.25), encoded by folB.
- 6-hydroxymethyl dihydropterin + ATP -> 6-hydroxymethyl-dihydropterin pyrophosphate + AMP + H+ in the cytosol. 6-hydroxymethyl-dihydropterin pyrophosphokinase (EC 2.7.6.3), encoded by folK.
- Dihydroneopterin <-> Dihydromonapterin in the cytosol. Dihydroneopterin epimerase, encoded by folB.
- Dihydromonapterin + H+ + NADPH -> NADP+ + Tetrahydromonapterin in the cytosol. Dihydromonapterin reductase, encoded by folM.
- GTP + 3 H2O -> 2,5-Diamino-6-(ribosylamino)-4-(3H)-pyrimidinone 5'-phosphate + Formate + 2 H+ + Diphosphate in the cytosol. GTP cyclohydrolase II (25drapp) (EC 3.5.4.25), encoded by ribA.
- 2,5-Diamino-6-(ribosylamino)-4-(3H)-pyrimidinone 5'-phosphate + H2O + H+ -> 5-Amino-6-(5'-phosphoribosylamino)uracil + Ammonium in the cytosol. Diaminohydroxyphosphoribosylaminopryrimidine deaminase (25drapp) (EC 3.5.4.26), encoded by ribD.
- 5-Amino-6-(5'-phosphoribosylamino)uracil + H+ + NADPH -> 5-Amino-6-(5'-phosphoribitylamino)uracil + NADP+ in the cytosol. 5-amino-6-(5-phosphoribosylamino)uracil reductase (EC 1.1.1.193), encoded by ribD.
- 5-Amino-6-(5'-phosphoribitylamino)uracil + H2O -> 4-(1-D-Ribitylamino)-5-aminouracil + Phosphate in the cytosol. Pyrimidine phosphatase (EC 3.1.3.-, 3.1.3.104), encoded by ybjI or yigB.
- ATP + GTP -> AMP + Guanosine 3'-diphosphate 5'-triphosphate + H+ in the cytosol. GTP diphosphokinase (EC 2.7.6.5), encoded by relA.
- Guanosine 3'-diphosphate 5'-triphosphate + H2O -> GTP + Diphosphate in the cytosol. Guanosine 3'-diphosphate 5'-triphosphate 3'-diphosphatase (EC 3.1.7.2), encoded by spoT.
- Guanosine 3'-diphosphate 5'-triphosphate + H2O -> H+ + Phosphate + Guanosine 3',5'-bis(diphosphate) in the cytosol. Guanosine-5'-triphosphate,3'-diphosphate diphosphatase (EC 3.6.1.11, 3.6.1.40), encoded by gpp.
- 4-Methyl-5-(2-hydroxyethyl)-thiazole + ATP -> 4-Methyl-5-(2-phosphoethyl)-thiazole + ADP + H+ in the cytosol. Hydroxyethylthiazole kinase (EC 2.7.1.50), encoded by thiM.
- 4-Amino-5-hydroxymethyl-2-methylpyrimidine + ATP -> 4-Amino-2-methyl-5-phosphomethylpyrimidine + ADP + H+ in the cytosol. Hydroxymethylpyrimidine kinase (ATP) (EC 2.7.1.49), encoded by thiD or pdxK.
- Chorismate -> Isochorismate in the cytosol. Isochorismate synthase (EC 5.4.4.2), encoded by entC.
- Chorismate <-> Isochorismate in the cytosol. Isochorismate synthase (EC 5.4.4.2), encoded by menF.
- H2O + Isochorismate -> 2,3-Dihydro-2,3-dihydroxybenzoate + Pyruvate in the cytosol. Isochorismatase (EC 3.3.2.1), encoded by entB.
- ATP + Lipoate -> Lipoyl-AMP + Diphosphate in the cytosol. Lipoate-ATP adenylate transferase (EC 2.7.7.63, 6.3.1.20), encoded by lplA.
- Lipoyl-AMP -> AMP + Lipoate (protein bound) in the cytosol. Lipoyl-adenylate protein ligase, encoded by lplA.
- H+ + Octanoyl-ACP (n-C8:0ACP) -> Acyl carrier protein + Octanoate (protein bound) in the cytosol. Lipoyl(octanoyl) transferase, encoded by lipB.
- S-Adenosyl-L-methionine + Malonyl CoA -> S-Adenosyl-L-homocysteine + Malonyl-CoA methyl ester in the cytosol. Malonyl-CoA methyltransferase, encoded by bioC.
- H+ + Malonyl-[acyl-carrier protein] + Malonyl-CoA methyl ester -> CO2 + CoA + 3-Oxo-glutaryl-[acyl-carrier protein] methyl ester in the cytosol. 3-Oxo-glutaryl-[ACP] methyl ester synthase, encoded by fabH.
- H+ + NADPH + 3-Oxo-glutaryl-[acyl-carrier protein] methyl ester -> 3-Hydroxyglutaryl-[acyl-carrier protein] methyl ester + NADP+ in the cytosol. 3-Oxo-glutaryl-[ACP] methyl ester reductase, encoded by fabG.
- 3-Hydroxyglutaryl-[acyl-carrier protein] methyl ester -> Enoylglutaryl-[acyl-carrier protein] methyl ester + H2O in the cytosol. 3-Oxo-glutaryl-[ACP] methyl ester dehydratase (EC 4.2.1.59), encoded by fabZ.
- Enoylglutaryl-[acyl-carrier protein] methyl ester + H+ + NADPH -> Glutaryl-[acyl-carrier protein] methyl ester + NADP+ in the cytosol. Enoylglutaryl-[ACP] methyl ester reductase (EC 1.3.1.10), encoded by fabI.
- Glutaryl-[acyl-carrier protein] methyl ester + H+ + Malonyl-[acyl-carrier protein] -> Acyl carrier protein + CO2 + 3-Oxo-pimeloyl-[acyl-carrier protein] methyl ester in the cytosol. 3-Oxo-pimeloyl-[ACP] methyl ester synthase, encoded by fabB.
- H+ + NADPH + 3-Oxo-pimeloyl-[acyl-carrier protein] methyl ester -> 3-Hydroxypimeloyl-[acyl-carrier protein] methyl ester + NADP+ in the cytosol. 3-Oxo-pimeloyl-[ACP] methyl ester reductase, encoded by fabG.
- 3-Hydroxypimeloyl-[acyl-carrier protein] methyl ester -> Enoylpimeloyl-[acyl-carrier protein] methyl ester + H2O in the cytosol. 3-Oxo-pimeloyl-[ACP] methyl ester dehydratase (EC 4.2.1.59), encoded by fabZ.
- Enoylpimeloyl-[acyl-carrier protein] methyl ester + H+ + NADPH -> NADP+ + Pimeloyl-[acyl-carrier protein] methyl ester in the cytosol. Enoylpimeloyl-[ACP] methyl ester reductase (EC 1.3.1.10), encoded by fabI.
- H2O + Pimeloyl-[acyl-carrier protein] methyl ester -> Methanol + Pimeloyl-[acyl-carrier protein] in the cytosol. Pimeloyl-[ACP] methyl ester esterase (EC 3.1.1.85), encoded by bioH.
- 3-Methyl-2-oxobutanoate + H2O + 5,10-Methylenetetrahydrofolate -> 2-Dehydropantoate + 5,6,7,8-Tetrahydrofolate in the cytosol. 3-methyl-2-oxobutanoate hydroxymethyltransferase (EC 2.1.2.11), encoded by panB.
- 2-Dehydropantoate + H+ + NADPH -> NADP+ + (R)-Pantoate in the cytosol. 2-dehydropantoate 2-reductase (EC 1.1.1.169), encoded by panE or ilvC.
- H2O + NAD+ -> AMP + 2 H+ + NMN in the cytosol. NAD diphosphatase (EC 3.6.1.22, 3.6.1.9), encoded by nudC or ligA.
- ATP + H+ + NMN -> NAD+ + Diphosphate in the cytosol. Nicotinamide-nucleotide adenylyltransferase (EC 2.7.7.1, 2.7.7.18), encoded by nadR or nadD.
- H2O + NMN -> Ammonium + Nicotinate D-ribonucleotide in the cytosol. Nicotinamide-nucleotide amidase (EC 3.5.1.42), encoded by pncC.
- H2O + NMN -> H+ + Nicotinamide + Alpha-D-Ribose 5-phosphate in the cytosol. NMN nucleosidase (EC 3.2.2.14), no gene assigned.
- H2O + Nicotinamide -> Nicotinate + Ammonium in the cytosol. Nicotinamidase (EC 3.5.1.19), encoded by pncA.
- ATP + NAD+ -> ADP + H+ + NADP+ in the cytosol. NAD kinase (EC 2.7.1.23), encoded by nadK.
- H2O + NAD+ -> ADPribose + H+ + Nicotinamide in the cytosol. NAD nucleosidase (EC 3.2.2.5, 3.2.2.6, 3.5.1.-), no gene assigned.
- H2O + NADP+ -> NAD+ + Phosphate in the cytosol. NADP phosphatase (EC 3.1.3.-, 3.1.3.1, 3.1.3.2), no gene assigned.
- ATP + Deamino-NAD+ + Ammonium -> AMP + H+ + NAD+ + Diphosphate in the cytosol. NAD synthase (nh3) (EC 6.3.1.5, 6.3.5.1), encoded by nadE.
- ATP + H+ + Octanoate (n-C8:0) -> AMP + Octanoate (protein bound) + Diphosphate in the cytosol. Octanoate non-lipoylated apo domain ligase, encoded by lplA.
- ATP + Thiamin -> ADP + H+ + Thiamin monophosphate in the cytosol. Thiamine kinase (EC 2.7.1.89), encoded by thiK.
- S-Adenosyl-L-methionine + NADPH + L-Tyrosine -> P-Cresol + 5'-Deoxyadenosine + Dehydroglycine + H+ + L-Methionine + NADP+ in the cytosol. Tyrosine lyase (EC 4.1.99.19), encoded by thiG.

Subsystem: Cofactor and Prosthetic Group Biosynthesis